# Metabolic pathways - Enterobacter hormaechei subsp. hoffmannii ECNIH3 (part 10 of 10)
KEGG pathway ecla01100
Organism: Enterobacter hormaechei subsp. hoffmannii ECNIH3 (Prokaryotes > Bacteria > Enterobacteria > Enterobacter)
Derived from the reference map by orthology, which does not show that the pathway is active here.

Further reactions
* Nicotinamide-beta-riboside <=> Nicotinamide D-ribonucleotide. Nicotinamide D-ribonucleotide + H2O <=> Nicotinamide-beta-riboside + Orthophosphate (R02323, EC 3.1.3.5). Catalysed by 5'-nucleotidase: ECNIH3_06230; 5'/3'-nucleotidase: surE; 5'-nucleotidase / UDP-sugar diphosphatase: ushA.
* Nicotinamide D-ribonucleotide <=> NAD+. NAD+ + H2O <=> AMP + Nicotinamide D-ribonucleotide (R00103, EC 3.6.1.22, 3.6.1.9). Catalysed by NAD+ diphosphatase: nudC; nucleoside triphosphate diphosphatase: mazG.
* Nicotinamide D-ribonucleotide <=> NAD+. ATP + Nicotinamide D-ribonucleotide <=> Diphosphate + NAD+ (R00137, EC 2.7.7.1, 2.7.7.18). Catalysed by nicotinate-nucleotide adenylyltransferase: ECNIH3_06105; HTH-type transcriptional regulator, transcriptional repressor of NAD biosynthesis genes: ECNIH3_01735, ECNIH3_03270.
* Nicotinamide D-ribonucleotide <=> Nicotinate D-ribonucleotide. Nicotinamide D-ribonucleotide + H2O <=> Nicotinate D-ribonucleotide + Ammonia (R02322, EC 3.5.1.42). Catalysed by nicotinamide-nucleotide amidase: ECNIH3_16750.
* Nicotinamide-beta-riboside <=> Nicotinamide D-ribonucleotide. ATP + Nicotinamide-beta-riboside <=> ADP + Nicotinamide D-ribonucleotide (R02324, EC 2.7.1.22). Catalysed by HTH-type transcriptional regulator, transcriptional repressor of NAD biosynthesis genes: ECNIH3_01735, ECNIH3_03270.
* L-Rhamnose <=> L-Rhamnulose (R02437, EC 5.3.1.14). Catalysed by L-rhamnose isomerase: ECNIH3_21675.
* L-Rhamnulose <=> L-Rhamnulose 1-phosphate. ATP + L-Rhamnulose <=> ADP + L-Rhamnulose 1-phosphate (R03014, EC 2.7.1.5). Catalysed by rhamnulokinase: ECNIH3_21670.
* L-Rhamnulose 1-phosphate <=> Glycerone phosphate. L-Rhamnulose 1-phosphate <=> Glycerone phosphate + (S)-Lactaldehyde (R02263, EC 4.1.2.19). Catalysed by rhamnulose-1-phosphate aldolase: ECNIH3_21680.
* Deoxycytidine <=> Deoxyuridine. Deoxycytidine + H2O <=> Deoxyuridine + Ammonia (R02485, EC 3.5.4.5). Catalysed by cytidine deaminase: ECNIH3_14590.
* Deoxyuridine <=> dUMP. ATP + Deoxyuridine <=> ADP + dUMP (R02099, EC 2.7.1.21). Catalysed by thymidine kinase: ECNIH3_11975.
* Deoxyuridine <=> dUMP. dUMP + H2O <=> Deoxyuridine + Orthophosphate (R02102, EC 3.1.3.5, 3.1.3.89, 3.1.3.-). Catalysed by 5'-nucleotidase: ECNIH3_06230; 5'/3'-nucleotidase: surE; 5'-deoxynucleotidase: ECNIH3_15065; pyrimidine 5'-nucleotidase: ECNIH3_03190; 5'-nucleotidase / UDP-sugar diphosphatase: ushA.
* Deoxyuridine <=> Uracil. Deoxyuridine + Orthophosphate <=> Uracil + 2-Deoxy-D-ribose 1-phosphate (R02484, EC 2.4.2.3, 2.4.2.4, 2.4.2.1). Catalysed by uridine phosphorylase: ECNIH3_01185; thymidine phosphorylase: ECNIH3_03235; purine-nucleoside phosphorylase: deoD.
* (R)-Lactaldehyde <=> Methylglyoxal. (R)-Lactaldehyde + NAD+ <=> Methylglyoxal + NADH + H+ (R02527, EC 1.1.1.79). Catalysed by glyoxylate/hydroxypyruvate reductase: ghrA.
* (R)-S-Lactoylglutathione <=> Methylglyoxal. (R)-S-Lactoylglutathione <=> Glutathione + Methylglyoxal (R02530, EC 4.4.1.5). Catalysed by lactoylglutathione lyase: ECNIH3_09365.
* Mannitol <=> D-Mannitol 1-phosphate. Protein N(pi)-phospho-L-histidine + Mannitol <=> Protein histidine + D-Mannitol 1-phosphate (R02704, EC 2.7.1.197). Catalysed by mannitol PTS system EIIA component: cmtB (ECNIH3_17930); mannitol PTS system EIICBA or EIICB component: ECNIH3_17925, ECNIH3_21275.
* beta-D-Fructose 6-phosphate <=> alpha-D-Glucose 6-phosphate. alpha-D-Glucose 6-phosphate <=> beta-D-Fructose 6-phosphate (R02740, EC 5.3.1.9). Catalysed by glucose-6-phosphate isomerase: pgi.
* 2-Deoxy-D-ribose 1-phosphate <=> 2-Deoxy-D-ribose 5-phosphate (R02749, EC 5.4.2.7). Catalysed by phosphopentomutase: ECNIH3_03240.
* 2-Deoxy-D-ribose 5-phosphate <=> D-Glyceraldehyde 3-phosphate. 2-Deoxy-D-ribose 5-phosphate <=> D-Glyceraldehyde 3-phosphate + Acetaldehyde (R01066, EC 4.1.2.4). Catalysed by deoxyribose-phosphate aldolase: ECNIH3_03230.
* 2-Deoxy-D-ribose 5-phosphate <=> Deoxyribose. 2-Deoxy-D-ribose 5-phosphate + ADP <=> Deoxyribose + ATP (R02750, EC 2.7.1.15). Catalysed by ribokinase: ECNIH3_00020.
* 3-Oxoacyl-[acyl-carrier protein] <=> (3R)-3-Hydroxyacyl-[acyl-carrier protein]. (3R)-3-Hydroxyacyl-[acyl-carrier protein] + NADP+ <=> 3-Oxoacyl-[acyl-carrier protein] + NADPH + H+ (R02767, EC 1.1.1.100). Catalysed by 3-oxoacyl-[acyl-carrier protein] reductase: ECNIH3_05875, fabG.
* (3R)-3-Hydroxyacyl-[acyl-carrier protein] <=> trans-2,3-Dehydroacyl-[acyl-carrier protein]. (3R)-3-Hydroxyacyl-[acyl-carrier protein] <=> trans-2,3-Dehydroacyl-[acyl-carrier protein] + H2O (R10208, EC 4.2.1.59). Catalysed by 3-hydroxyacyl-[acyl-carrier protein] dehydratase / trans-2-decenoyl-[acyl-carrier protein] isomerase: ECNIH3_07670; 3-hydroxyacyl-[acyl-carrier-protein] dehydratase: ECNIH3_04105.
* UDP-N-acetylmuramoyl-L-alanine <=> UDP-N-acetylmuramoyl-L-alanyl-D-glutamate. ATP + UDP-N-acetylmuramoyl-L-alanine + D-Glutamate <=> ADP + Orthophosphate + UDP-N-acetylmuramoyl-L-alanyl-D-glutamate (R02783, EC 6.3.2.9). Catalysed by UDP-N-acetylmuramoylalanine--D-glutamate ligase: murD (ECNIH3_03655).
* UDP-N-acetylmuramoyl-L-alanyl-gamma-D-glutamyl-L-lysine <=> UDPMurNAc(oyl-L-Ala-D-gamma-Glu-L-Lys-D-Ala-D-Ala). ATP + UDP-N-acetylmuramoyl-L-alanyl-gamma-D-glutamyl-L-lysine + D-Alanyl-D-alanine <=> ADP + Orthophosphate + UDPMurNAc(oyl-L-Ala-D-gamma-Glu-L-Lys-D-Ala-D-Ala) (R04573, EC 6.3.2.10). Catalysed by UDP-N-acetylmuramoyl-tripeptide--D-alanyl-D-alanine ligase: murF.
* UDPMurNAc(oyl-L-Ala-D-gamma-Glu-L-Lys-D-Ala-D-Ala) <=> MurAc(oyl-L-Ala-D-gamma-Glu-L-Lys-D-Ala-D-Ala)-diphospho-undecaprenol. UDPMurNAc(oyl-L-Ala-D-gamma-Glu-L-Lys-D-Ala-D-Ala) + di-trans,poly-cis-Undecaprenyl phosphate <=> UMP + MurAc(oyl-L-Ala-D-gamma-Glu-L-Lys-D-Ala-D-Ala)-diphospho-undecaprenol (R05629, EC 2.7.8.13). Catalysed by phospho-N-acetylmuramoyl-pentapeptide-transferase: mraY.
* MurAc(oyl-L-Ala-D-gamma-Glu-L-Lys-D-Ala-D-Ala)-diphospho-undecaprenol <=> Undecaprenyl-diphospho-N-acetylmuramoyl-(N-acetylglucosamine)-L-alanyl-gamma-D-glutamyl-L-lysyl-D-alanyl-D-alanine. MurAc(oyl-L-Ala-D-gamma-Glu-L-Lys-D-Ala-D-Ala)-diphospho-undecaprenol + UDP-N-acetyl-alpha-D-glucosamine <=> Undecaprenyl-diphospho-N-acetylmuramoyl-(N-acetylglucosamine)-L-alanyl-gamma-D-glutamyl-L-lysyl-D-alanyl-D-alanine + UDP (R05662, EC 2.4.1.227). Catalysed by UDP-N-acetylglucosamine--N-acetylmuramyl-(pentapeptide) pyrophosphoryl-undecaprenol N-acetylglucosamine transferase: murG.
* XTP <=> Xanthosine 5'-phosphate. XTP + H2O <=> Xanthosine 5'-phosphate + Diphosphate (R02720, EC 3.6.1.66). Catalysed by XTP/dITP diphosphohydrolase: ECNIH3_18085.
* Pantetheine <=> Pantetheine 4'-phosphate. ATP + Pantetheine <=> ADP + Pantetheine 4'-phosphate (R02971, EC 2.7.1.33). Catalysed by type I pantothenate kinase: ECNIH3_01355.
* UDP-N-acetylmuramoyl-L-alanine <=> UDP-N-acetylmuramate. ATP + UDP-N-acetylmuramate + L-Alanine <=> ADP + Orthophosphate + UDP-N-acetylmuramoyl-L-alanine (R03193, EC 6.3.2.8). Catalysed by UDP-N-acetylmuramate--alanine ligase: ECNIH3_03670.
* O-Acetyl-L-homoserine <=> L-Cystathionine. O-Acetyl-L-homoserine + L-Cysteine <=> L-Cystathionine + Acetate (R03217, EC 2.5.1.48). Catalysed by cystathionine gamma-synthase: ECNIH3_21515.
* 3-Hydroxyphenylacetate <=> 3,4-Dihydroxyphenylacetate. 3-Hydroxyphenylacetate + Oxygen + NADH + H+ <=> 3,4-Dihydroxyphenylacetate + NAD+ + H2O (R03299, EC 1.14.14.9). Catalysed by 4-hydroxyphenylacetate 3-monooxygenase: ECNIH3_03025; flavin reductase (NADH): hpaC.
* 2',3'-Cyclic AMP <=> 3'-AMP. 2',3'-Cyclic AMP + H2O <=> 3'-AMP (R03537, EC 3.1.4.16). Catalysed by 2',3'-cyclic-nucleotide 2'-phosphodiesterase / 3'-nucleotidase: cpdB (ECNIH3_02455).
* 3'-AMP <=> Adenosine. 3'-AMP + H2O <=> Adenosine + Orthophosphate (R01562, EC 3.1.3.6). Catalysed by 2',3'-cyclic-nucleotide 2'-phosphodiesterase / 3'-nucleotidase: cpdB; 5'/3'-nucleotidase: surE.
* 2',3'-Cyclic UMP <=> 3'-UMP. 2',3'-Cyclic UMP + H2O <=> 3'-UMP (R03538, EC 3.1.4.16). Catalysed by 2',3'-cyclic-nucleotide 2'-phosphodiesterase / 3'-nucleotidase: cpdB.
* 3'-UMP <=> Uridine. 3'-UMP + H2O <=> Uridine + Orthophosphate (R01877, EC 3.1.3.6). Catalysed by 2',3'-cyclic-nucleotide 2'-phosphodiesterase / 3'-nucleotidase: cpdB; 5'/3'-nucleotidase: surE.
* Carbamate <=> Carbamoyl phosphate. ATP + Carbamate <=> ADP + Carbamoyl phosphate (R01395, EC 2.7.2.2, 6.3.5.5). Catalysed by carbamate kinase: ECNIH3_02685; carbamoyl-phosphate synthase large subunit: carB; carbamoyl-phosphate synthase small subunit: ECNIH3_03435.
* L-Selenocysteine <=> L-Alanine + Hydrogen selenide. L-Selenocysteine + Reduced acceptor <=> Hydrogen selenide + L-Alanine + Acceptor (R03599, EC 4.4.1.16). Catalysed by cysteine desulfurase / selenocysteine lyase: ECNIH3_09095.
* Hydrogen selenide <=> Selenophosphoric acid. ATP + Hydrogen selenide + H2O <=> AMP + Selenophosphoric acid + Orthophosphate (R03595, EC 2.7.9.3). Catalysed by selenide, water dikinase: ECNIH3_08625.
* Selenophosphoric acid <=> L-Selenocysteinyl-tRNA(Sec). L-Seryl-tRNA(Sec) + Selenophosphoric acid <=> L-Selenocysteinyl-tRNA(Sec) + Orthophosphate (R08219, EC 2.9.1.1). Catalysed by L-seryl-tRNA(Ser) seleniumtransferase: ECNIH3_02590, ECNIH3_21265.
* Glutaminyl-tRNA <=> L-Glutamine. ATP + L-Glutamine + tRNA(Gln) <=> AMP + Diphosphate + Glutaminyl-tRNA (R03652, EC 6.1.1.18). Catalysed by glutaminyl-tRNA synthetase: ECNIH3_06255.
* Aminoacetone <=> Methylglyoxal. Aminoacetone + H2O + Oxygen <=> Methylglyoxal + Ammonia + Hydrogen peroxide (R02529, EC 1.4.3.21). Catalysed by primary-amine oxidase: tynA.
* Phylloquinone <=> Phylloquinol. Phylloquinone + NADH + H+ <=> Phylloquinol + NAD+ (R03816, EC 1.6.5.2). Catalysed by NAD(P)H dehydrogenase (quinone): ECNIH3_07825; NAD(P)H dehydrogenase (quinone): ECNIH3_02445.
* 2',3'-Cyclic CMP <=> 3'-CMP. 2',3'-Cyclic CMP + H2O <=> 3'-CMP (R03929, EC 3.1.4.16). Catalysed by 2',3'-cyclic-nucleotide 2'-phosphodiesterase / 3'-nucleotidase: cpdB.
* 3'-CMP <=> Cytidine. 3'-CMP + H2O <=> Cytidine + Orthophosphate (R02370, EC 3.1.3.6). Catalysed by 2',3'-cyclic-nucleotide 2'-phosphodiesterase / 3'-nucleotidase: cpdB; 5'/3'-nucleotidase: surE.
* 3-Hydroxyisovaleryl-CoA <=> 3-Methylcrotonyl-CoA. 3-Hydroxyisovaleryl-CoA <=> 3-Methylcrotonyl-CoA + H2O (R04137, EC 4.2.1.17). Catalysed by enoyl-CoA hydratase: ECNIH3_10090; 3-hydroxyacyl-CoA dehydrogenase / enoyl-CoA hydratase / 3-hydroxybutyryl-CoA epimerase: fadJ; 3-hydroxyacyl-CoA dehydrogenase / enoyl-CoA hydratase / 3-hydroxybutyryl-CoA epimerase / enoyl-CoA isomerase: fadB.
* (2S,3S)-3-Hydroxy-2-methylbutanoyl-CoA <=> 2-Methylacetoacetyl-CoA. (2S,3S)-3-Hydroxy-2-methylbutanoyl-CoA + NAD+ <=> 2-Methylacetoacetyl-CoA + NADH + H+ (R04203, EC 1.1.1.35). Catalysed by 3-hydroxyacyl-CoA dehydrogenase / enoyl-CoA hydratase / 3-hydroxybutyryl-CoA epimerase: fadJ; 3-hydroxyacyl-CoA dehydrogenase / enoyl-CoA hydratase / 3-hydroxybutyryl-CoA epimerase / enoyl-CoA isomerase: fadB.
* (2S,3S)-3-Hydroxy-2-methylbutanoyl-CoA <=> 2-Methylbut-2-enoyl-CoA. (2S,3S)-3-Hydroxy-2-methylbutanoyl-CoA <=> 2-Methylbut-2-enoyl-CoA + H2O (R04204, EC 4.2.1.17). Catalysed by enoyl-CoA hydratase: ECNIH3_10090; 3-hydroxyacyl-CoA dehydrogenase / enoyl-CoA hydratase / 3-hydroxybutyryl-CoA epimerase: fadJ; 3-hydroxyacyl-CoA dehydrogenase / enoyl-CoA hydratase / 3-hydroxybutyryl-CoA epimerase / enoyl-CoA isomerase: fadB.
* Phenylpropanoate <=> cis-3-(Carboxy-ethyl)-3,5-cyclo-hexadiene-1,2-diol. Phenylpropanoate + Oxygen + NADH + H+ <=> cis-3-(Carboxy-ethyl)-3,5-cyclo-hexadiene-1,2-diol + NAD+ (R06782, EC 1.14.12.19). Catalysed by 3-phenylpropionate/trans-cinnamate dioxygenase ferredoxin reductase component: ECNIH3_17980.
* Se-Methyl-L-selenocysteine <=> Methaneselenol. Se-Methyl-L-selenocysteine + H2O <=> Pyruvate + Ammonia + Methaneselenol (R09366, EC 4.4.1.1). Catalysed by cystathionine gamma-lyase: ECNIH3_09120.
* L-Selenocysteine <=> L-Selenocystathionine. O-Phosphorylhomoserine + L-Selenocysteine <=> L-Selenocystathionine + Orthophosphate (R04944, EC 2.5.1.48). Catalysed by cystathionine gamma-synthase: ECNIH3_21515.
* L-Selenocystathionine <=> Selenohomocysteine. L-Selenocystathionine + H2O <=> Selenohomocysteine + Ammonia + Pyruvate (R04941, EC 4.4.1.13). Catalysed by cysteine-S-conjugate beta-lyase: ECNIH3_18320; cysteine-S-conjugate beta-lyase: ECNIH3_09525, ECNIH3_19220.
* Selenohomocysteine <=> L-Selenomethionine. Selenohomocysteine + 5-Methyltetrahydropteroyltri-L-glutamate <=> L-Selenomethionine + Tetrahydropteroyltri-L-glutamate (R09365, EC 2.1.1.13, 2.1.1.14). Catalysed by 5-methyltetrahydrofolate--homocysteine methyltransferase: metH; 5-methyltetrahydropteroyltriglutamate--homocysteine methyltransferase: ECNIH3_01175, ECNIH3_10210.
* L-Selenomethionine <=> Methaneselenol. L-Selenomethionine + H2O <=> Methaneselenol + Ammonia + 2-Oxobutanoate (R04770, EC 4.4.1.1). Catalysed by cystathionine gamma-lyase: ECNIH3_09120.
* L-Selenomethionine <=> Selenomethionyl-tRNA(Met). ATP + L-Selenomethionine + tRNA(Met) <=> AMP + Diphosphate + Selenomethionyl-tRNA(Met) (R04773, EC 6.1.1.10). Catalysed by methionyl-tRNA synthetase: metG (ECNIH3_14480).
* L-Selenocysteine <=> L-Selenocystathionine. O-Succinyl-L-homoserine + L-Selenocysteine <=> L-Selenocystathionine + Succinate (R04946, EC 2.5.1.48). Catalysed by cystathionine gamma-synthase: ECNIH3_21515.
* 2',3'-Cyclic GMP <=> Guanosine 3'-phosphate. 2',3'-Cyclic GMP + H2O <=> Guanosine 3'-phosphate (R05135, EC 3.1.4.16). Catalysed by 2',3'-cyclic-nucleotide 2'-phosphodiesterase / 3'-nucleotidase: cpdB.
* Guanosine 3'-phosphate <=> Guanosine. Guanosine 3'-phosphate + H2O <=> Guanosine + Orthophosphate (R02148, EC 3.1.3.6). Catalysed by 2',3'-cyclic-nucleotide 2'-phosphodiesterase / 3'-nucleotidase: cpdB; 5'/3'-nucleotidase: surE.
* trans-3-Chloroallyl aldehyde <=> trans-3-Chloro-2-propene-1-ol. trans-3-Chloro-2-propene-1-ol + NAD+ <=> trans-3-Chloroallyl aldehyde + NADH + H+ (R05233, EC 1.1.1.1). Catalysed by S-(hydroxymethyl)glutathione dehydrogenase / alcohol dehydrogenase: ECNIH3_10350, ECNIH3_18400; acetaldehyde dehydrogenase / alcohol dehydrogenase: ECNIH3_11970; alcohol dehydrogenase, propanol-preferring: adhP; alcohol dehydrogenase: ECNIH3_21705.
* cis-3-Chloroallyl aldehyde <=> cis-3-Chloro-2-propene-1-ol. cis-3-Chloro-2-propene-1-ol + NAD+ <=> cis-3-Chloroallyl aldehyde + NADH + H+ (R05234, EC 1.1.1.1). Catalysed by S-(hydroxymethyl)glutathione dehydrogenase / alcohol dehydrogenase: ECNIH3_10350, ECNIH3_18400; acetaldehyde dehydrogenase / alcohol dehydrogenase: ECNIH3_11970; alcohol dehydrogenase, propanol-preferring: adhP; alcohol dehydrogenase: ECNIH3_21705.
* cis-2-Chloro-4-carboxymethylenebut-2-en-1,4-olide <=> 2-Chloromaleylacetate. cis-2-Chloro-4-carboxymethylenebut-2-en-1,4-olide + H2O <=> 2-Chloromaleylacetate (R05511, EC 3.1.1.45). Catalysed by carboxymethylenebutenolidase: ECNIH3_01180, ECNIH3_18280.
* Biuret <=> Urea-1-carboxylate. Biuret + H2O <=> Urea-1-carboxylate + Ammonia (R05563, EC 3.5.1.84). Catalysed by biuret amidohydrolase: ECNIH3_22220, ECNIH3_22230.
* D-Galactarate <=> 5-Dehydro-4-deoxy-D-glucarate. D-Galactarate <=> 5-Dehydro-4-deoxy-D-glucarate + H2O (R05608, EC 4.2.1.42). Catalysed by galactarate dehydratase: garD (ECNIH3_19165).
* Reduced riboflavin <=> Riboflavin. Reduced riboflavin + NADP+ <=> Riboflavin + NADPH + H+ (R05707, EC 1.5.1.41). Catalysed by NAD(P)H-flavin reductase: fre.
* D-Sorbitol <=> Sorbitol 6-phosphate. Protein N(pi)-phospho-L-histidine + D-Sorbitol <=> Protein histidine + Sorbitol 6-phosphate (R05820, EC 2.7.1.198). Catalysed by glucitol/sorbitol PTS system EIIA component: ECNIH3_16790; glucitol/sorbitol PTS system EIIB component: srlE (ECNIH3_16785); glucitol/sorbitol PTS system EIIC component: srlA (ECNIH3_16780).
* Sorbitol 6-phosphate <=> Sorbose 1-phosphate. Sorbitol 6-phosphate + NADP+ <=> Sorbose 1-phosphate + NADPH + H+ (R03234, EC 1.1.1.-). Catalysed by L-sorbose 1-phosphate reductase: ECNIH3_17920.
* Sorbitol 6-phosphate <=> D-Fructose 6-phosphate. Sorbitol 6-phosphate + NAD+ <=> D-Fructose 6-phosphate + NADH + H+ (R07133, EC 1.1.1.140). Catalysed by sorbitol-6-phosphate 2-dehydrogenase: ECNIH3_16795.
* L-Allothreonine <=> Glycine. L-Allothreonine <=> Glycine + Acetaldehyde (R06171, EC 4.1.2.48). Catalysed by threonine aldolase: ECNIH3_07310.
* (R)-Lipoate <=> Lipoyl-AMP. ATP + (R)-Lipoate <=> Diphosphate + Lipoyl-AMP (R07770, EC 6.3.1.20). Catalysed by lipoate---protein ligase: lplA.
* 4-Fluoromuconolactone <=> 2-Maleylacetate. 4-Fluoromuconolactone + H2O <=> 2-Maleylacetate + Hydrofluoric acid (R08121, EC 3.1.1.45). Catalysed by carboxymethylenebutenolidase: ECNIH3_01180, ECNIH3_18280.
* N-Acetyl-D-galactosamine <=> N-Acetyl-D-galactosamine 6-phosphate. N-Acetyl-D-galactosamine + Protein N(pi)-phospho-L-histidine <=> N-Acetyl-D-galactosamine 6-phosphate + Protein histidine (R08366, EC 2.7.1.-). Catalysed by N-acetylgalactosamine PTS system EIIA component: ECNIH3_19195; N-acetylgalactosamine PTS system EIIB component: ECNIH3_19180; N-acetylgalactosamine PTS system EIIC component: ECNIH3_19185; N-acetylgalactosamine PTS system EIID component: ECNIH3_19190.
* N-Acetyl-D-galactosamine 6-phosphate <=> D-Galactosamine 6-phosphate. N-Acetyl-D-galactosamine 6-phosphate + H2O <=> D-Galactosamine 6-phosphate + Acetate (R05168, EC 3.5.1.-). Catalysed by N-acetylgalactosamine-6-phosphate deacetylase: ECNIH3_19200.
* D-Galactosamine <=> D-Galactosamine 6-phosphate. D-Galactosamine + Protein N(pi)-phospho-L-histidine <=> D-Galactosamine 6-phosphate + Protein histidine (R08367, EC 2.7.1.-). Catalysed by N-acetylgalactosamine PTS system EIIA component: ECNIH3_19195.
* FADH2 <=> FAD. FADH2 + NAD+ <=> FAD + NADH + H+ (R09748, EC 1.5.1.36). Catalysed by flavin reductase (NADH): hpaC.
* Reduced riboflavin <=> Riboflavin. Reduced riboflavin + NAD+ <=> Riboflavin + NADH + H+ (R09750, EC 1.5.1.36, 1.5.1.41). Catalysed by flavin reductase (NADH): hpaC; NAD(P)H-flavin reductase: fre.
* Linamarin <=> Acetone cyanohydrin. Linamarin + H2O <=> Acetone cyanohydrin + beta-D-Glucose (R10040, EC 3.2.1.21). Catalysed by beta-glucosidase: ECNIH3_14530.
* Biotin sulfoxide <=> Biotin. Biotin sulfoxide + NADPH + H+ <=> Biotin + NADP+ + H2O (R10127, EC 1.-.-.-). Catalysed by biotin/methionine sulfoxide reductase: ECNIH3_01295.
* Propane-1,2-diol <=> Hydroxyacetone. Propane-1,2-diol + NAD+ <=> Hydroxyacetone + NADH + H+ (R10717, EC 1.1.1.6). Catalysed by glycerol dehydrogenase: gldA.
* L-Allothreonine <=> L-2-Amino-3-oxobutanoic acid. L-Allothreonine + NADP+ <=> L-2-Amino-3-oxobutanoic acid + NADPH + H+ (R10851, EC 1.1.1.381). Catalysed by 3-hydroxy acid dehydrogenase / malonic semialdehyde reductase: ECNIH3_09910.
* (S)-2-Aminobutanoate <=> 2-Oxobutanoate. (S)-2-Aminobutanoate + 2-Oxoglutarate <=> 2-Oxobutanoate + L-Glutamate (R10991, EC 2.6.1.42). Catalysed by branched-chain amino acid aminotransferase: ECNIH3_21360.
* (S)-2-Aminobutanoate <=> gamma-L-Glutamyl-L-2-aminobutyrate. ATP + L-Glutamate + (S)-2-Aminobutanoate <=> ADP + Orthophosphate + gamma-L-Glutamyl-L-2-aminobutyrate (R10993, EC 6.3.2.2). Catalysed by glutamate---cysteine ligase: ECNIH3_16690.
* gamma-L-Glutamyl-L-2-aminobutyrate <=> Ophthalmate. ATP + gamma-L-Glutamyl-L-2-aminobutyrate + Glycine <=> ADP + Orthophosphate + Ophthalmate (R10994, EC 6.3.2.3). Catalysed by glutathione synthase: ECNIH3_18050.
* (R)-Lipoate <=> Enzyme N6-(lipoyl)lysine. ATP + (R)-Lipoate + [Lipoyl-carrier protein]-L-lysine <=> Protein N6-(lipoyl)lysine + AMP + Diphosphate (R11143, EC 6.3.1.20). Catalysed by lipoate---protein ligase: lplA.
* H. pylori KDO2-lipid IVA <=> Stearoyl-KDO2-lipid IVA. Octadecanoyl-[acyl-carrier protein] + H. pylori KDO2-lipid IVA <=> Stearoyl-KDO2-lipid IVA + Acyl-carrier protein (R12193, EC 2.3.1.-). Catalysed by Kdo2-lipid IVA lauroyltransferase/acyltransferase: ECNIH3_08050, ECNIH3_11120.
* Acyl-[acyl-carrier protein] <=> Acyl phosphate. Acyl-[acyl-carrier protein] + Orthophosphate <=> Acyl phosphate + Acyl-carrier protein (R12240, EC 2.3.1.274). Catalysed by phosphate acyltransferase: ECNIH3_08230.
* (R)-Lipoate <=> Lipoylprotein. ATP + (R)-Lipoate + Glycine cleavage system H <=> Lipoylprotein + AMP + Diphosphate (R12433, EC 6.3.1.20). Catalysed by lipoate---protein ligase: lplA.
* Dihydrolipoate <=> Dihydrolipoyl-AMP. ATP + Dihydrolipoate <=> Dihydrolipoyl-AMP + Diphosphate (R12434). Catalysed by lipoate---protein ligase: lplA.
* Daidzin <=> Daidzein. Daidzin + H2O <=> Daidzein + beta-D-Glucose (R13051, EC 3.2.1.21). Catalysed by beta-glucosidase: ECNIH3_14530.
* Acyl-[acyl-carrier protein] + Malonyl-[acyl-carrier protein] <=> 3-Oxoacyl-[acyl-carrier protein] + CO2 + Acyl-carrier protein (R02768, EC 2.3.1.179, 2.3.1.41). Catalysed by 3-oxoacyl-[acyl-carrier-protein] synthase I: ECNIH3_15250, ECNIH3_20820; 3-oxoacyl-[acyl-carrier-protein] synthase II: ECNIH3_08255, ECNIH3_20835.

Other genes on the map
* ECNIH3_00110: ATP F0F1 synthase subunit alpha [K02111; EC 7.1.2.2, 7.2.2.1]
* ECNIH3_00120: ATP synthase F0F1 subunit beta [K02112; EC 7.1.2.2, 7.2.2.1]
* ECNIH3_00105: ATP F0F1 synthase subunit delta [K02113]
* atpC (ECNIH3_00125): ATP synthase F0F1 subunit epsilon [K02114]
* ECNIH3_00115: ATP F0F1 synthase subunit gamma [K02115]
* ECNIH3_04985: cytochrome o ubiquinol oxidase subunit III [K02299]
* ECNIH3_04980: cytochrome o ubiquinol oxidase subunit IV [K02300]
* ECNIH3_04970: fucose isomerase [K02431; EC 5.1.3.29]
* nagB (ECNIH3_06245): glucosamine-6-phosphate deaminase [K02564; EC 3.5.99.6]
* ECNIH3_00880: ADP-heptose--LPS heptosyltransferase [K02841; EC 2.4.99.23]
* ECNIH3_00885: ADP-heptose--LPS heptosyltransferase [K02843; EC 2.4.99.24]
* ECNIH3_00850: glycosyl transferase family 1 [K02844; EC 2.4.1.-]
* ECNIH3_00865: ligase [K02847; EC 2.4.99.26]
* ECNIH3_00855: glycosyl transferase family 9 [K02849; EC 2.4.99.25]
* ECNIH3_03635: cell division protein FtsI [K03587; EC 3.4.16.4]
* ECNIH3_12800: peptidoglycan synthase [K03587; EC 3.4.16.4]
* mtgA (ECNIH3_19545): peptidoglycan transglycosylase [K03814; EC 2.4.99.28]
* ECNIH3_08325: NADH dehydrogenase [K03885; EC 1.6.5.9]
* ECNIH3_10995: pyridine nucleotide-disulfide oxidoreductase [K03885; EC 1.6.5.9]
* mrcB (ECNIH3_03960): bifunctional glycosyl transferase/transpeptidase [K05365; EC 2.4.99.28, 3.4.16.4]
* mrcA (ECNIH3_20400): penicillin-binding protein 1A [K05366; EC 2.4.99.28, 3.4.16.4]
* ECNIH3_15880: penicillin-binding protein 1C [K05367; EC 2.4.99.28]
* ECNIH3_06090: penicillin-binding protein 2 [K05515; EC 3.4.16.4]
* ECNIH3_06075: D-alanyl-D-alanine carboxypeptidase [K07258; EC 3.4.16.4]
* ECNIH3_07010: peptidase M15 [K07258; EC 3.4.16.4]
* ECNIH3_19410: D-alanyl-D-alanine carboxypeptidase [K07259; EC 3.4.16.4, 3.4.21.-]
* ECNIH3_21850: alpha-xylosidase [K15922; EC 3.2.1.199]
* ECNIH3_19285: hypothetical protein [K24843]

Modules complete in this genome
* Valine/isoleucine biosynthesis, pyruvate => valine / 2-oxobutanoate => isoleucine (M00019)
* Serine biosynthesis, glycerate-3P => serine (M00020)
* Cysteine biosynthesis, serine => cysteine (M00021)
* Shikimate pathway, phosphoenolpyruvate + erythrose-4P => chorismate (M00022)
* Tryptophan biosynthesis, chorismate => tryptophan (M00023)
* Phenylalanine biosynthesis, chorismate => phenylpyruvate => phenylalanine (M00024)
* Tyrosine biosynthesis, chorismate => HPP => tyrosine (M00025)
* Riboflavin biosynthesis, plants and bacteria, GTP => riboflavin/FMN/FAD (M00125)
* Tetrahydrofolate biosynthesis, GTP => THF (M00126)
* Fumarate reductase, prokaryotes (M00150)
* C10-C20 isoprenoid biosynthesis, bacteria (M00364)
* Histidine biosynthesis, PRPP => histidine (M00026)
* Ornithine biosynthesis, glutamate => ornithine (M00028)
* Thiamine biosynthesis, prokaryotes, AIR (+ DXP/tyrosine) => TMP/TPP (M00127)
* De novo purine biosynthesis, PRPP + glutamine => IMP (M00048)
* Adenine ribonucleotide biosynthesis, IMP => ADP,ATP (M00049)
* Guanine ribonucleotide biosynthesis, IMP => GDP,GTP (M00050)
* De novo pyrimidine biosynthesis, glutamine (+ PRPP) => UMP (M00051)
* Pyrimidine ribonucleotide biosynthesis, UMP => UDP/UTP,CDP/CTP (M00052)
* Deoxyribonucleotide biosynthesis, ADP/GDP/CDP/UDP => dATP/dGTP/dCTP/dUTP (M00053)
* Methionine salvage pathway (M00034)
* beta-Oxidation, acyl-CoA synthesis (M00086)
* Polyamine biosynthesis, arginine => agmatine => putrescine => spermidine (M00133)
* KDO2-lipid A biosynthesis, Raetz pathway, LpxL-LpxM type (M00060)
* Glucuronate degradation, glucuronate => pyruvate + glyceraldehyde-3P (M00061)
* CMP-KDO biosynthesis, ribulose-5P => CMP-KDO (M00063)
* ADP-LDmanHep biosynthesis, sedoheptulose-7P => ADP-LDmanHep (M00064)
* Cysteine biosynthesis, homocysteine + serine => cysteine (M00338)
* Histidine degradation, histidine => N-formiminoglutamate => glutamate (M00045)
* NADH:quinone oxidoreductase, prokaryotes (M00144)
* Succinate dehydrogenase, prokaryotes (M00149)
* Citrate cycle, first carbon oxidation, oxaloacetate => 2-oxoglutarate (M00010)
* Citrate cycle, second carbon oxidation, 2-oxoglutarate => oxaloacetate (M00011)
* Glyoxylate cycle (M00012)
* Glycolysis, core module involving three-carbon compounds (M00002)
* Gluconeogenesis, oxaloacetate => fructose-6P (M00003)
* Pentose phosphate pathway (Pentose phosphate cycle) (M00004)
* PRPP biosynthesis, ribose-5P => PRPP (M00005)
* Pentose phosphate pathway, oxidative phase, glucose-6P => ribulose-5P (M00006)
* Glycolysis (Embden-Meyerhof pathway), glucose => pyruvate (M00001)
* NAD biosynthesis, aspartate => quinolinate => NAD (M00115)
* Menaquinone biosynthesis, chorismate (+ polyprenyl-PP) => menaquinol (M00116)
* Ubiquinone biosynthesis, prokaryotes, chorismate (+ polyprenyl-PP) => ubiquinol (M00117)
* Glutathione biosynthesis, glutamate => glutathione (M00118)
* Pantothenate biosynthesis, valine/L-aspartate => pantothenate (M00119)
* Pentose phosphate pathway, non-oxidative phase, fructose-6P => ribose-5P (M00007)
* Entner-Doudoroff pathway, glucose-6P => glyceraldehyde-3P + pyruvate (M00008)
* Citrate cycle (TCA cycle, Krebs cycle) (M00009)
* Proline biosynthesis, glutamate => proline (M00015)
* Lysine biosynthesis, succinyl-DAP pathway, aspartate => lysine (M00016)
* Methionine biosynthesis, aspartate => homoserine => methionine (M00017)
* Threonine biosynthesis, aspartate => homoserine => threonine (M00018)
* Coenzyme A biosynthesis, pantothenate => CoA (M00120)
* Heme biosynthesis, plants and bacteria, glutamate => heme (M00121)
* Biotin biosynthesis, pimeloyl-ACP/CoA => biotin (M00123)
* Pyridoxal phosphate biosynthesis, erythrose-4P => pyridoxal-P (M00124)
* C5 isoprenoid biosynthesis, non-mevalonate pathway (M00096)
* Assimilatory sulfate reduction, sulfate => H2S (M00176)
* Homoprotocatechuate degradation, homoprotocatechuate => 2-oxohept-3-enedioate (M00533)
* UDP-Glc biosynthesis, Glc => UDP-Glc (M00549)
* Ascorbate degradation, ascorbate => D-xylulose-5P (M00550)
* Galactonate degradation, De Ley-Doudoroff pathway, galactonate => glycerate-3P (M00552)
* Betaine biosynthesis, choline => betaine (M00555)
* Glycine cleavage system (M00621)
* Galactose degradation, Leloir pathway, galactose => alpha-D-glucose-1P (M00632)
* Cytochrome o ubiquinol oxidase (M00417)
* Assimilatory nitrate reduction, nitrate => ammonia (M00531)
* UDP-Gal biosynthesis, Gal => UDP-Gal (M00554)
* Dissimilatory nitrate reduction, nitrate => ammonia (M00530)
* Trehalose biosynthesis, D-glucose-1P => trehalose (M00565)
* Isoleucine biosynthesis, threonine => 2-oxobutanoate => isoleucine (M00570)
* Pimeloyl-ACP biosynthesis, BioC-BioH pathway, malonyl-ACP => pimeloyl-ACP (M00572)
* Galacturonate degradation, bacteria, galacturonate => pyruvate + glyceraldehyde-3P (M00631)
* F-type ATPase, prokaryotes and chloroplasts (M00157)
* Phosphate acetyltransferase-acetate kinase pathway, acetyl-CoA => acetate (M00579)
* Leucine biosynthesis, 2-oxoisovalerate => 2-oxoisocaproate (M00432)
* Fatty acid biosynthesis, initiation (M00082)
* Fatty acid biosynthesis, elongation (M00083)
* CAM (Crassulacean acid metabolism), dark (M00168)
* Pyruvate oxidation, pyruvate => acetyl-CoA (M00307)
* beta-Oxidation (M00087)
* Phosphatidylethanolamine (PE) biosynthesis, PA => PS => PE (M00093)
* Arginine biosynthesis, ornithine => arginine (M00844)
* Siroheme biosynthesis, glutamyl-tRNA => siroheme (M00846)
* Glycogen degradation, glycogen => glucose-6P (M00855)
* dTDP-L-Rha biosynthesis, Glc-1P => dTDP-L-Rha (M00793)
* Glycogen biosynthesis, glucose-1P => glycogen/starch (M00854)
* Arginine succinyltransferase pathway, arginine => glutamate (M00879)
* Lipoic acid biosynthesis, plants and bacteria, octanoyl-ACP => dihydrolipoyl-E2/H (M00881)
* Molybdenum cofactor biosynthesis, GTP => molybdenum cofactor (M00880)
* Phenylacetate degradation, phenylaxetate => acetyl-CoA/succinyl-CoA (M00878)
* Pyrimidine deoxyribonucleotide biosynthesis, UDP => dTTP (M00938)
* Pyrimidine degradation, uracil => 3-hydroxypropanoate (M00939)
* Proline degradation, proline => glutamate (M00970)
* UDP-GlcNAc biosynthesis, prokaryotes, Fru-6P => UDP-GlcNAc (M00909)
* Aerobactin biosynthesis, lysine => aerobactin (M00918)
* Thiamine salvage pathway, HMP/HET => TMP (M00899)
* Ubiquinone biosynthesis, O2-independent, prokaryotes, chorismate (+ polyprenyl-PP) => ubiquinol (M00989)
* UDP-MurNAc biosynthesis, Fru-6P => UDP-MurNAc (M00995)
* GDP-L-Fuc biosynthesis, GDP-Man => GDP-L-Fuc (M01016)
* PreQ1 biosynthesis, GTP => 7-Aminomethyl-7-deazaguanine (M00988)
* UDP-GlcA/GalA biosynthesis, UDP-Glc => UDP-GlcA => UDP-GalA (M00999)
* Sulfoquinovose degradation, sulfoglycolytic Embden-Meyerhof pathway, beta-sulfoquinovose => (S)-DHPS (M01049)
* UDP-ManNAcA biosynthesis, UDP-GlcNAc => UDP-ManNAcA (M01014)
* dTDP-D-Fuc4NAc biosynthesis, Glc-1P => dTDP-D-Fuc4NAc (M01025)
* GDP-Man biosynthesis, Fru-6P => GDP-Man (M01000)

Related pathways
* Glycolysis / Gluconeogenesis; Citrate cycle (TCA cycle); Pentose phosphate pathway; Pentose and glucuronate interconversions; Fructose and mannose metabolism; Galactose metabolism; Ascorbate and aldarate metabolism; Fatty acid biosynthesis; Fatty acid degradation; Ubiquinone and other terpenoid-quinone biosynthesis; Oxidative phosphorylation; Arginine biosynthesis; Purine metabolism; Pyrimidine metabolism; Alanine, aspartate and glutamate metabolism; Glycine, serine and threonine metabolism; Monobactam biosynthesis; Cysteine and methionine metabolism; Valine, leucine and isoleucine degradation; Valine, leucine and isoleucine biosynthesis; Lysine biosynthesis; Lysine degradation; Arginine and proline metabolism; Carbapenem biosynthesis; Histidine metabolism; Tyrosine metabolism; Phenylalanine metabolism; Chlorocyclohexane and chlorobenzene degradation; Benzoate degradation; Fluorobenzoate degradation; Tryptophan metabolism; Phenylalanine, tyrosine and tryptophan biosynthesis; Novobiocin biosynthesis; beta-Alanine metabolism; Taurine and hypotaurine metabolism; Phosphonate and phosphinate metabolism; Selenocompound metabolism; Cyanoamino acid metabolism; D-Amino acid metabolism; Glutathione metabolism; Starch and sucrose metabolism; Other glycan degradation; Amino sugar and nucleotide sugar metabolism; Streptomycin biosynthesis; Polyketide sugar unit biosynthesis; Acarbose and validamycin biosynthesis; Lipopolysaccharide biosynthesis; O-Antigen nucleotide sugar biosynthesis; O-Antigen repeat unit biosynthesis; Exopolysaccharide biosynthesis; Peptidoglycan biosynthesis; Teichoic acid biosynthesis; Glycerolipid metabolism; Inositol phosphate metabolism; Glycerophospholipid metabolism; Ether lipid metabolism; alpha-Linolenic acid metabolism; Pyruvate metabolism; Toluene degradation; Chloroalkane and chloroalkene degradation; Naphthalene degradation; Aminobenzoate degradation; Glyoxylate and dicarboxylate metabolism; Nitrotoluene degradation; Propanoate metabolism; Styrene degradation; Butanoate metabolism; C5-Branched dibasic acid metabolism; One carbon pool by folate; Methane metabolism; Carbon fixation by Calvin cycle; Other carbon fixation pathways; Thiamine metabolism; Riboflavin metabolism; Vitamin B6 metabolism; Nicotinate and nicotinamide metabolism; Pantothenate and CoA biosynthesis; Biotin metabolism; Lipoic acid metabolism; Folate biosynthesis; Atrazine degradation; Porphyrin metabolism; Terpenoid backbone biosynthesis; Pinene, camphor and geraniol degradation; Nitrogen metabolism; Sulfur metabolism; Caprolactam degradation; Degradation of flavonoids; Biosynthesis of various other secondary metabolites; Biosynthesis of various plant secondary metabolites; Biosynthesis of unsaturated fatty acids; Biosynthesis of siderophore group nonribosomal peptides
